# D-Amino acid metabolism - Helicobacter pylori SNT49
KEGG pathway hen00470
Organism: Helicobacter pylori SNT49 (Prokaryotes > Bacteria > Campylobacterota > Helicobacter)
The steps and any description are KEGG's general ones. This genome's genes are matched to them by orthology.
Class: Metabolism > Metabolism of other amino acids

Reactions:
L-Alanine <=> D-Alanine (R00401, EC 5.1.1.1). Catalysed by alanine racemase: HPSNT_04875.
D-Alanine => D-Alanyl-D-alanine. ATP + 2 D-Alanine <=> ADP + Orthophosphate + D-Alanyl-D-alanine (R01150, EC 6.3.2.4). Catalysed by D-alanine-D-alanine ligase: ddl (HPSNT_03815).
D-Glutamate => UDP-N-acetylmuramoyl-L-alanyl-D-glutamate. ATP + UDP-N-acetylmuramoyl-L-alanine + D-Glutamate <=> ADP + Orthophosphate + UDP-N-acetylmuramoyl-L-alanyl-D-glutamate (R02783, EC 6.3.2.9). Catalysed by UDP-N-acetylmuramoylalanine--D-glutamate ligase: murD (HPSNT_02545).
L-Glutamate <=> D-Glutamate (R00260, EC 5.1.1.3). Catalysed by glutamate racemase: HPSNT_02825.
D-Phenylalanine => Phenylpyruvate. D-Phenylalanine + H2O + Quinone <=> Phenylpyruvate + Ammonia + Hydroquinone (R01374, EC 1.4.5.1). Catalysed by D-amino-acid dehydrogenase: HPSNT_04885.
LL-2,6-Diaminoheptanedioate <=> meso-2,6-Diaminoheptanedioate (R02735, EC 5.1.1.7). Catalysed by diaminopimelate epimerase: dapF (HPSNT_02910).
meso-2,6-Diaminoheptanedioate => L-Lysine. meso-2,6-Diaminoheptanedioate <=> L-Lysine + CO2 (R00451, EC 4.1.1.20). Catalysed by diaminopimelate decarboxylase: HPSNT_01635.
